One subsystem of 2702.424 (emmamglass/bacterialvaginosis_interactions), a genome-scale metabolic model of Gardnerella vaginalis: 11 reactions and 15 genes.
The model file names no subsystems; reactions are grouped by the subsystem or pathway that their identifiers have in BiGG, VMH, KEGG or MetaCyc, so a group may be only a fragment of its pathway.
Identifiers like gva:HMPREF0424_0465 are KEGG genes, often of other species, which seem to stand in for this genome's matching genes.

reaction | equation | compartment | EC | gene rule | PMID
Aspartate Racemase | L-Aspartate <-> D-Aspartate | cytosol | 5.1.1.13 | gva:HMPREF0424_0465 | -
ARGSS | Citrulline + ATP + L-Aspartate -> PPi + AMP + 2 H+ + L-Argininosuccinate | cytosol | 6.3.4.5 | gva:HMPREF0424_0674 | -
2-(Nomega-L-arginino)succinate arginine-lyase (fumarate-forming) | L-Argininosuccinate <-> L-Arginine + Fumarate | cytosol | 4.3.2.1 | gva:HMPREF0424_0675 | -
GLUN | H2O + L-Glutamine -> NH3 + L-Glutamate | cytosol | 3.5.1.2, 3.5.1.38, 6.3.5.4 | gva:HMPREF0424_0917 or haxi:HAALTHF_04080n or gva:HMPREF0424_0918 | -
Glutamate-Ammonia Ligase | ATP + NH3 + L-Glutamate -> ADP + Phosphate + L-Glutamine + H+ | cytosol | 6.3.1.2 | gva:HMPREF0424_1140 or gva:HMPREF0424_1112 | -
Glucosamine--Fructose-6-Phosphate Aminotransferase (Isomerizing) | L-Glutamine + D-fructose-6-phosphate <-> L-Glutamate + D-Glucosamine phosphate | cytosol | 2.6.1.16 | gva:HMPREF0424_1065 | -
2-oxoglutarate-glutamate aminotransferase | 2-Oxoglutarate + L-Aspartate <-> Oxaloacetate + L-Glutamate | cytosol | 2.6.1.1 | gva:HMPREF0424_1220 | -
ALT | 2-Oxoglutarate + L-Alanine <-> Pyruvate + L-Glutamate | cytosol | 2.6.1.2 | gva:HMPREF0424_1311 or gva:HMPREF0424_0819 | -
GOGAT | NADP + 2 L-Glutamate <-> NADPH + 2-Oxoglutarate + L-Glutamine + H+ | cytosol | 1.4.1.13 | ave:Arcve_0800 or dms:E8L03_11935 | -
Glutamate Dehydrogenase 2 | H2O + NADP + L-Glutamate <-> NADPH + NH3 + 2-Oxoglutarate + H+ | cytosol | 1.4.1.3, 1.4.1.4 | ave:Arcve_0800 or dms:E8L03_11935 | -
AS | H2O + ATP + L-Aspartate + L-Glutamine -> L-Asparagine + PPi + AMP + L-Glutamate + 2 H+ | cytosol | 6.3.5.4 | gva:HMPREF0424_0474 | -

Subsystem: Alanine, aspartate and glutamate metabolism